One subsystem of Path2Models BMID000000142509, a genome-scale metabolic model of Naumovozyma castellii (strain ATCC 76901 / CBS 4309 / NBRC 1992 / NRRL Y-12630): 12 reactions and 12 genes.
The model assigns no subsystems; reactions are grouped by the KEGG pathway of their KEGG reaction, so a group may be only a fragment of its pathway. Arrows are two-way because the pipeline did not curate directions.

1. butanoyl-CoA:acetyl-CoA C-butanoyltransferase, EC 2.3.1.155, 2.3.1.16, 2.3.1.9
   CoA + 3-oxohexanoyl-CoA <=> acetyl-CoA(4-) + butanoyl-CoA  (intracellular)
   Genes: NCAS_0C02500

2. Acetyl-CoA:acetyl-CoA C-acetyltransferase, EC 2.3.1.16, 2.3.1.9
   CoA + acetoacetyl-CoA(4-) <=> 2 acetyl-CoA(4-)  (intracellular)
   Genes: NCAS_0C02500

3. Butanoyl-CoA:oxygen 2-oxidoreductase, EC 1.3.3.6, 1.3.8.1, 1.3.8.7, 1.3.99.-, 1.3.99.2, 1.3.99.3
   H(+) + crotonoyl-CoA(4-) + FADH2 <=> H(+) + butanoyl-CoA + FAD  (intracellular)
   Genes: NCAS_0E00630

4. Palmitate:CoA ligase (AMP-forming), EC 6.2.1.12, 6.2.1.3
   diphosphate(3-) + AMP + palmitoyl-CoA <=> palmitate + CoA + ATP  (intracellular)
   Genes: NCAS_0C00700 or NCAS_0E02040

5. Hexanoyl-CoA:(acceptor) 2,3-oxidoreductase, EC 1.3.3.6, 1.3.8.1, 1.3.8.7, 1.3.8.8, 1.3.99.-, 1.3.99.13, 1.3.99.2, 1.3.99.3
   H(+) + FADH2 + trans-hex-2-enoyl-CoA <=> H(+) + hexanoyl-CoA + FAD  (intracellular)
   Genes: NCAS_0E00630 or NCAS_0A10280

6. Octanoyl-CoA:oxygen 2-oxidoreductase, EC 1.3.3.6, 1.3.8.7, 1.3.8.8, 1.3.99.-, 1.3.99.13, 1.3.99.3
   H(+) + octanoyl-CoA(4-) + FAD <=> H(+) + FADH2 + trans-oct-2-enoyl-CoA  (intracellular)
   Genes: NCAS_0E00630 or NCAS_0A10280

7. Decanoyl-CoA:(acceptor) 2,3-oxidoreductase, EC 1.3.3.6, 1.3.8.7, 1.3.8.8, 1.3.99.-, 1.3.99.13, 1.3.99.3
   H(+) + FADH2 + trans-dec-2-enoyl-CoA <=> H(+) + decanoyl-CoA + FAD  (intracellular)
   Genes: NCAS_0E00630 or NCAS_0A10280

8. Lauroyl-CoA:(acceptor) 2,3-oxidoreductase, EC 1.3.3.6, 1.3.8.7, 1.3.8.8, 1.3.99.-, 1.3.99.13, 1.3.99.3
   H(+) + lauroyl-CoA(4-) + FAD <=> H(+) + FADH2 + trans-dodec-2-enoyl-CoA(4-)  (intracellular)
   Genes: NCAS_0E00630 or NCAS_0A10280

9. Tetradecanoyl-CoA:(acceptor) 2,3-oxidoreductase, EC 1.3.3.6, 1.3.8.7, 1.3.8.8, 1.3.8.9, 1.3.99.-, 1.3.99.13, 1.3.99.3
   H(+) + myristoyl-CoA(4-) + FAD <=> H(+) + FADH2 + trans-tetradec-2-enoyl-CoA  (intracellular)
   Genes: NCAS_0E00630 or NCAS_0A10280

10. Palmitoyl-CoA:oxygen 2-oxidoreductase, EC 1.3.3.6, 1.3.8.7, 1.3.8.8, 1.3.8.9, 1.3.99.-, 1.3.99.13, 1.3.99.3
   H(+) + palmitoyl-CoA + FAD <=> H(+) + FADH2 + (E)-hexadec-2-enoyl-CoA  (intracellular)
   Genes: NCAS_0E00630 or NCAS_0A10280

11. primary_alcohol:NAD+ oxidoreductase, EC 1.1.1.1, 1.1.1.71
   H(+) + NADH(2-) + aldehyde <=> NAD(+) + a primary alcohol  (intracellular)
   Genes: NCAS_0A07780 or NCAS_0A14160 or NCAS_0I01720 or NCAS_0I02350

12. Aldehyde:NAD+ oxidoreductase, EC 1.2.1.3, 1.2.1.5
   H2O + aldehyde + NAD(+) <=> 2 H(+) + NADH(2-) + fatty acid anion  (intracellular)
   Genes: NCAS_0C02220 or NCAS_0E03390 or NCAS_0I00370

Subsystem: Fatty acid degradation